Path2Models BMID000000141827: Peptidoglycan biosynthesis
Organism: Hydrogenobaculum sp. 3684
14 reactions and 10 genes.
The model assigns no subsystems; reactions are grouped by the KEGG pathway of their KEGG reaction, so a group may be only a fragment of its pathway. Arrows are two-way because the pipeline did not curate directions.

reaction | equation | compartment | EC | gene rule | PMID
R03193: UDP-N-acetylmuramate:L-alanine ligase (ADP-forming) | ATP(3-) + uridine 5'-(3-{2-acetylamino-3-O-[(R)-1-carboxylatoethyl]-2-deoxy-D-glucopyranosyl} diphosphate) + L-alanine <-> adenosine 5'-(trihydrogen diphosphate) + phosphate + UDP-N-acetylmuramoyl-L-alanine + protium(1+) | intracellular | 6.3.2.8 | hyd:Hyd3684_0578 | 9847135
R02783: UDP-N-acetylmuramoyl-L-alanine:D-glutamate ligase(ADP-forming) | ATP(3-) + UDP-N-acetylmuramoyl-L-alanine + D-glutamate <-> adenosine 5'-(trihydrogen diphosphate) + phosphate + UDP-N-acetylmuramoyl-L-alanyl-D-glutamate + protium(1+) | intracellular | 6.3.2.9 | hyd:Hyd3684_1480 | 9847135
R04617: UDP-N-acetylmuramoyl-L-alanyl-D-glutamyl-meso-2,6-diaminoheptanedioate:D-alanyl-D-alanine ligase(ADP-forming) | ATP(3-) + UDP-N-acetylmuramoyl-L-alanyl-D-gamma-glutamyl-meso-2,6-diaminoheptanedioate + D-alanyl-D-alanine <-> adenosine 5'-(trihydrogen diphosphate) + phosphate + UDP-N-acetylmuramoyl-L-alanyl-D-glutamyl-6-carboxy-L-lysyl-D-alanyl-D-alanine + protium(1+) | intracellular | 6.3.2.10 | hyd:Hyd3684_1340 | 9847135
R02788: UDP-N-acetylmuramoyl-L-alanyl-D-glutamate:(L)-meso-2,6-diaminoheptanedioate gamma-ligase (ADP-forming) | ATP(3-) + UDP-N-acetylmuramoyl-L-alanyl-D-glutamate + (2R,6S)-2,6-diaminoheptanedioate <-> adenosine 5'-(trihydrogen diphosphate) + phosphate + UDP-N-acetylmuramoyl-L-alanyl-D-gamma-glutamyl-meso-2,6-diaminoheptanedioate + protium(1+) | intracellular | 6.3.2.13 | hyd:Hyd3684_1449 | 9847135
R01150: D-alanine:D-alanine ligase (ADP-forming) | ATP(3-) + 2 D-alanine <-> adenosine 5'-(trihydrogen diphosphate) + phosphate + D-alanyl-D-alanine + protium(1+) | intracellular | 6.3.2.4 | hyd:Hyd3684_0142 | 9847135
R04573: UDP-N-acetylmuramoyl-L-alanyl-D-glutamyl-L-lysine:alanyl-D-alanine ligase (ADP-forming) | ATP(3-) + UDP-N-acetylmuramoyl-L-alanyl-gamma-D-glutamyl-L-lysine + D-alanyl-D-alanine <-> adenosine 5'-(trihydrogen diphosphate) + phosphate + uridine 5'-(3-{2-acetamido-3-O-[(2R,5R,8S,16S)-8-(4-azaniumylbutyl)-2,13-dicarboxylato-5,16-dimethyl-4,7,10,15,18-pentaoxo-3,6,9,14,17-pentaazaicosan-19-yl]-2-deoxy-D-glucopyranosyl} diphosphate) + protium(1+) | intracellular | 6.3.2.10 | hyd:Hyd3684_1340 | 9847135
R05629: UDPMurAc(oyl-L-Ala-D-gamma-Glu-L-Lys-D-Ala-D-Ala):undecaprenyl-phosphate phospho-N-acetylmuramoyl-pentapeptide-transferase | uridine 5'-(3-{2-acetamido-3-O-[(2R,5R,8S,16S)-8-(4-azaniumylbutyl)-2,13-dicarboxylato-5,16-dimethyl-4,7,10,15,18-pentaoxo-3,6,9,14,17-pentaazaicosan-19-yl]-2-deoxy-D-glucopyranosyl} diphosphate) + ditrans,octacis-undecaprenyl phosphate <-> 5'-O-phosphonatouridine + N-[(4R)-4-({N-[(2R)-2-{[(2R,3R,4R,5S,6R)-3-acetamido-5-hydroxy-6-(hydroxymethyl)-2-({[({[(2Z,6Z,10Z,14Z,18Z,22Z,26Z,30Z,34E,38E)-3,7,11,15,19,23,27,31,35,39,43-undecamethyltetratetraconta-2,6,10,14,18,22,26,30,34,38,42-undecaen-1-yl]oxy}phosphinato)oxy]phosphinato}oxy)tetrahydro-2H-pyran-4-yl]oxy}propanoyl]-L-alanyl}amino)-4-carboxylatobutanoyl]-6-azaniumyl-L-norleucyl-N-[(1R)-1-carboxylatoethyl]-D-alaninamide | intracellular | 2.7.8.13 | hyd:Hyd3684_1180 | 9847135
R05630: UDP-N-acetylmuramoyl-L-alanyl-gamma-D-glutamyl-meso-2,6-diaminopimeloyl-D-alanyl-D-alanine:undecaprenyl-phosphate phospho-N-acetylmuramoyl-pentapeptide-transferase | UDP-N-acetylmuramoyl-L-alanyl-D-glutamyl-6-carboxy-L-lysyl-D-alanyl-D-alanine + ditrans,octacis-undecaprenyl phosphate + 4 protium(1+) <-> 5'-O-phosphonatouridine + Undecaprenyl-diphospho-N-acetylmuramoyl-L-alanyl-D-glutamyl-meso-2,6-diaminopimeloyl-D-alanyl-D-alanine | intracellular | 2.7.8.13 | hyd:Hyd3684_1180 | 9847135
R05032: UDP-N-acetyl-D-glucosamine:undecaprenyl-diphospho-N-acetylmuramoyl-L-alanyl-gamma-D-glutamyl-meso-2,6-diaminopimeloyl-D-alanyl-D-alanine 4-beta-N-acetylglucosaminlytransferase | Undecaprenyl-diphospho-N-acetylmuramoyl-L-alanyl-D-glutamyl-meso-2,6-diaminopimeloyl-D-alanyl-D-alanine + uridine 5'-[3-(acetamido-2-deoxy-alpha-D-glucopyranosyl) diphosphate] <-> N-acetylmuramoyl-L-alanyl-D-glutamyl-meso-2,6-diaminopimelyl-D-alanyl-D-alanine-diphosphoundecaprenyl-N-acetylglucosamine + uridine 5'-(trihydrogen diphosphate) + 4 protium(1+) | intracellular | 2.4.1.227 | hyd:Hyd3684_0213 | 9847135
R05662: UDP-N-acetyl-D-glucosamine:N-acetyl-alpha-D-muramyl(oyl-L-Ala-gamma-D-Glu-L-Lys-D-Ala-D-Ala)-diphosphoundecaprenol 4-beta-N-acetylglucosaminlytransferase | N-[(4R)-4-({N-[(2R)-2-{[(2R,3R,4R,5S,6R)-3-acetamido-5-hydroxy-6-(hydroxymethyl)-2-({[({[(2Z,6Z,10Z,14Z,18Z,22Z,26Z,30Z,34E,38E)-3,7,11,15,19,23,27,31,35,39,43-undecamethyltetratetraconta-2,6,10,14,18,22,26,30,34,38,42-undecaen-1-yl]oxy}phosphinato)oxy]phosphinato}oxy)tetrahydro-2H-pyran-4-yl]oxy}propanoyl]-L-alanyl}amino)-4-carboxylatobutanoyl]-6-azaniumyl-L-norleucyl-N-[(1R)-1-carboxylatoethyl]-D-alaninamide + uridine 5'-[3-(acetamido-2-deoxy-alpha-D-glucopyranosyl) diphosphate] <-> N-[(4R)-4-({N-[(2R)-2-{[(2R,3R,4R,5S,6R)-3-acetamido-5-{[(2S,3R,4R,5S,6R)-3-acetamido-4,5-dihydroxy-6-(hydroxymethyl)tetrahydro-2H-pyran-2-yl]oxy}-6-(hydroxymethyl)-2-({[({[(2Z,6Z,10Z,14Z,18Z,22Z,26Z,30Z,34E,38E)-3,7,11,15,19,23,27,31,35,39,43-undecamethyltetratetraconta-2,6,10,14,18,22,26,30,34,38,42-undecaen-1-yl]oxy}phosphinato)oxy]phosphinato}oxy)tetrahydro-2H-pyran-4-yl]oxy}propanoyl]-L-alanyl}amino)-4-carboxylatobutanoyl]-6-azaniumyl-L-norleucyl-N-[(1R)-1-carboxylatoethyl]-D-alaninamide + uridine 5'-(trihydrogen diphosphate) | intracellular | 2.4.1.227 | hyd:Hyd3684_0213 | 9847135
R05627: undecaprenyl-diphosphate phosphohydrolase | (2Z,6Z,10Z,14Z,18Z,22Z,26Z,30Z,34E,38E)-3,7,11,15,19,23,27,31,35,39,43-undecamethyltetratetraconta-2,6,10,14,18,22,26,30,34,38,42-undecaen-1-yl trihydrogen diphosphate + H2O <-> ditrans,octacis-undecaprenyl phosphate + phosphate + 2 protium(1+) | intracellular | 3.6.1.27 | hyd:Hyd3684_0374 | 9847135
R00660: Phosphoenolpyruvate:UDP-N-acetyl-D-glucosamine 1-carboxyvinyl-transferase | phosphoenolpyruvic acid + uridine 5'-[3-(acetamido-2-deoxy-alpha-D-glucopyranosyl) diphosphate] <-> uridine 5'-{3-[2-acetamido-3-O-(1-carboxylatoethenyl)-2-deoxy-D-glucopyranosyl] diphosphate} + phosphate | intracellular | 2.5.1.7 | hyd:Hyd3684_1602 | 9847135
R03191: UDP-N-acetylmuramate:NADP+ oxidoreductase | uridine 5'-(3-{2-acetylamino-3-O-[(R)-1-carboxylatoethyl]-2-deoxy-D-glucopyranosyl} diphosphate) + adenosine 5'-{3-[1-(3-carbamoylpyridinio)-1,4-anhydro-D-ribitol-5-yl] diphosphate} <-> uridine 5'-{3-[2-acetamido-3-O-(1-carboxylatoethenyl)-2-deoxy-D-glucopyranosyl] diphosphate} + adenosine 5'-{3-[1-(3-carbamoyl-1,4-dihydropyridin-1-yl)-1,4-anhydro-D-ribitol-5-yl] diphosphate} + H(+) | intracellular | 1.1.1.158 | hyd:Hyd3684_0143 | 9847135
R03192: UDP-N-acetylmuramate:NADP+ oxidoreductase | uridine 5'-(3-{2-acetylamino-3-O-[(R)-1-carboxylatoethyl]-2-deoxy-D-glucopyranosyl} diphosphate) + 2'-O-phosphonatoadenosine 5'-{3-[1-(3-carbamoylpyridinio)-1,4-anhydro-D-ribitol-5-yl] diphosphate} <-> uridine 5'-{3-[2-acetamido-3-O-(1-carboxylatoethenyl)-2-deoxy-D-glucopyranosyl] diphosphate} + 2'-O-phosphonatoadenosine 5'-{3-[1-(3-carbamoyl-1,4-dihydropyridin-1-yl)-1,4-anhydro-D-ribitol-5-yl] diphosphate} + H(+) | intracellular | 1.1.1.158 | hyd:Hyd3684_0143 | 9847135

Genes: hyd:Hyd3684_0578, hyd:Hyd3684_1480, hyd:Hyd3684_1340, hyd:Hyd3684_1449, hyd:Hyd3684_0142, hyd:Hyd3684_1602, hyd:Hyd3684_0143, hyd:Hyd3684_1180, hyd:Hyd3684_0213, hyd:Hyd3684_0374